Metabolic pathways - Candidatus Nitrotoga arctica (part 4 of 6)
KEGG pathway narc01100
Organism: Candidatus Nitrotoga arctica (Prokaryotes > Bacteria > Betaproteobacteria > Nitrotoga)
The steps and any description are KEGG's general ones. This genome's genes are matched to them by orthology.

## Riboflavin biosynthesis, plants and bacteria, GTP => riboflavin/FMN/FAD (module M00125, partly present)
6) 5-Amino-6-(1-D-ribitylamino)uracil + L-3,4-Dihydroxybutan-2-one 4-phosphate <=> 6,7-Dimethyl-8-(D-ribityl)lumazine. 5-Amino-6-(1-D-ribitylamino)uracil + L-3,4-Dihydroxybutan-2-one 4-phosphate <=> 6,7-Dimethyl-8-(D-ribityl)lumazine + 2 H2O + Orthophosphate (R04457, EC 2.5.1.78). Catalysed by 6,7-dimethyl-8-ribityllumazine synthase: ribE (NTG6680_2946).
7) 6,7-Dimethyl-8-(D-ribityl)lumazine <=> Riboflavin. 2 6,7-Dimethyl-8-(D-ribityl)lumazine <=> Riboflavin + 5-Amino-6-(1-D-ribitylamino)uracil (R00066, EC 2.5.1.9). Catalysed by riboflavin synthase: ribE (NTG6680_2944).
8) Riboflavin <=> FMN. ATP + Riboflavin <=> ADP + FMN (R00549, EC 2.7.1.26). Catalysed by riboflavin kinase / FMN adenylyltransferase: ribF (NTG6680_1613).
9) FMN <=> FAD. ATP + FMN <=> Diphosphate + FAD (R00161, EC 2.7.7.2). Catalysed by riboflavin kinase / FMN adenylyltransferase: ribF.

## C5 isoprenoid biosynthesis, non-mevalonate pathway (module M00096, partly present)
1) D-Glyceraldehyde 3-phosphate + Pyruvate <=> 1-Deoxy-D-xylulose 5-phosphate. Pyruvate + D-Glyceraldehyde 3-phosphate <=> 1-Deoxy-D-xylulose 5-phosphate + CO2 (R05636, EC 2.2.1.7). Catalysed by 1-deoxy-D-xylulose-5-phosphate synthase: dxs (NTG6680_2451).
2) 1-Deoxy-D-xylulose 5-phosphate <=> 2-C-Methyl-D-erythritol 4-phosphate. 2-C-Methyl-D-erythritol 4-phosphate + NADP+ <=> 1-Deoxy-D-xylulose 5-phosphate + NADPH + H+ (R05688, EC 1.1.1.267). Catalysed by 1-deoxy-D-xylulose-5-phosphate reductoisomerase: dxr (NTG6680_1511).
3) 2-C-Methyl-D-erythritol 4-phosphate <=> 4-(Cytidine 5'-diphospho)-2-C-methyl-D-erythritol. 2-C-Methyl-D-erythritol 4-phosphate + CTP <=> 4-(Cytidine 5'-diphospho)-2-C-methyl-D-erythritol + Diphosphate (R05633, EC 2.7.7.60). Catalysed by 2-C-methyl-D-erythritol 4-phosphate cytidylyltransferase: ispD (NTG6680_0917).
4) 4-(Cytidine 5'-diphospho)-2-C-methyl-D-erythritol <=> 2-Phospho-4-(cytidine 5'-diphospho)-2-C-methyl-D-erythritol. 4-(Cytidine 5'-diphospho)-2-C-methyl-D-erythritol + ATP <=> 2-Phospho-4-(cytidine 5'-diphospho)-2-C-methyl-D-erythritol + ADP (R05634, EC 2.7.1.148). Catalysed by 4-diphosphocytidyl-2-C-methyl-D-erythritol kinase: ispE (NTG6680_2661).
5) 2-Phospho-4-(cytidine 5'-diphospho)-2-C-methyl-D-erythritol <=> 2-C-Methyl-D-erythritol 2,4-cyclodiphosphate. 2-Phospho-4-(cytidine 5'-diphospho)-2-C-methyl-D-erythritol <=> 2-C-Methyl-D-erythritol 2,4-cyclodiphosphate + CMP (R05637, EC 4.6.1.12). Catalysed by 2-C-methyl-D-erythritol 2,4-cyclodiphosphate synthase: ispF (NTG6680_0918).
6) 2-C-Methyl-D-erythritol 2,4-cyclodiphosphate <=> 1-Hydroxy-2-methyl-2-butenyl 4-diphosphate. 2-C-Methyl-D-erythritol 2,4-cyclodiphosphate + 2 Reduced ferredoxin <=> 1-Hydroxy-2-methyl-2-butenyl 4-diphosphate + H2O + 2 Oxidized ferredoxin (R08689, EC 1.17.7.1). Catalysed by (E)-4-hydroxy-3-methylbut-2-enyl-diphosphate synthase: ispG (NTG6680_1685). Alternatively: 1-Hydroxy-2-methyl-2-butenyl 4-diphosphate + H2O + Oxidized flavodoxin <=> 2-C-Methyl-D-erythritol 2,4-cyclodiphosphate + Reduced flavodoxin (R10859, EC 1.17.7.3). Catalysed by (E)-4-hydroxy-3-methylbut-2-enyl-diphosphate synthase: ispG.
7) 1-Hydroxy-2-methyl-2-butenyl 4-diphosphate <=> Isopentenyl diphosphate. 1-Hydroxy-2-methyl-2-butenyl 4-diphosphate + 2 Reduced ferredoxin + 2 H+ <=> Isopentenyl diphosphate + 2 Oxidized ferredoxin + H2O (R05884, EC 1.17.7.4). Catalysed by 4-hydroxy-3-methylbut-2-en-1-yl diphosphate reductase: ispH (NTG6680_1617).
8) Isopentenyl diphosphate <=> Dimethylallyl diphosphate. Reaction R01123. No gene is listed for this step.

## Photorespiration (module M00532, partly present)
1) D-Ribulose 1,5-bisphosphate <=> 2-Phosphoglycolate + 3-Phospho-D-glycerate. D-Ribulose 1,5-bisphosphate + Oxygen <=> 3-Phospho-D-glycerate + 2-Phosphoglycolate (R03140, EC 4.1.1.39). Catalysed by ribulose-bisphosphate carboxylase large chain: cbbL; ribulose-bisphosphate carboxylase small chain: cbbS.
2) 2-Phosphoglycolate <=> Glycolate. 2-Phosphoglycolate + H2O <=> Glycolate + Orthophosphate (R01334, EC 3.1.3.18). Catalysed by phosphoglycolate phosphatase: NTG6680_0637, NTG6680_1874.
3) Glycolate + Oxygen <=> Glyoxylate + Hydrogen peroxide (R00475, EC 1.1.3.15). Catalysed by glycolate dehydrogenase FAD-linked subunit: glcD (NTG6680_0562); glycolate dehydrogenase FAD-binding subunit: glcE (NTG6680_0563); glycolate dehydrogenase iron-sulfur subunit: glcF (NTG6680_0564).
4) Hydrogen peroxide => Oxygen. 2 Hydrogen peroxide <=> Oxygen + 2 H2O (R00009, EC 1.11.1.6). Catalysed by catalase: katE (NTG6680_1220), katA (NTG6680_2097), katA (NTG6680_2735).
5) From the product of step 3: Glyoxylate + L-Glutamate <=> 2-Oxoglutarate + Glycine. Glycine + 2-Oxoglutarate <=> Glyoxylate + L-Glutamate (R00372, EC 2.6.1.44). Catalysed by alanine-glyoxylate transaminase / serine-glyoxylate transaminase / serine-pyruvate transaminase: NTG6680_0565.
- Alternative to step 5: Glyoxylate <=> Glycine. L-Alanine + Glyoxylate <=> Pyruvate + Glycine (R00369, EC 2.6.1.44). Catalysed by alanine-glyoxylate transaminase / serine-glyoxylate transaminase / serine-pyruvate transaminase: NTG6680_0565.
6) Glycine <=> L-Serine. 5,10-Methylenetetrahydrofolate + Glycine + H2O <=> Tetrahydrofolate + L-Serine (R00945, EC 2.1.2.1). Catalysed by glycine hydroxymethyltransferase: glyA (NTG6680_2941).
7) L-Serine + Glyoxylate <=> Hydroxypyruvate + Glycine (R00588, EC 2.6.1.45). Catalysed by alanine-glyoxylate transaminase / serine-glyoxylate transaminase / serine-pyruvate transaminase: NTG6680_0565.
8) Hydroxypyruvate <=> D-Glycerate. Reaction R01388 or R01392. No gene is listed for this step.
9) D-Glycerate <=> 3-Phospho-D-glycerate. Reaction R01514. No gene is listed for this step.
10) From the product of step 7: Glycine <=> Ammonia. Reaction R01221 (gcvP, odhL, NTG6680_2694, gcvT, gcvH), as in step 4 of module M00621.

## Formaldehyde assimilation, serine pathway (module M00346, partly present)
1) Glycine <=> L-Serine. Reaction R00945 (glyA), as in step 6 of module M00532.
2) L-Serine <=> Hydroxypyruvate. Reaction R00588 (NTG6680_0565), as in step 7 of module M00532.
3) Hydroxypyruvate <=> D-Glycerate. Reaction R01388. No gene is listed for this step.
4) D-Glycerate <=> 2-Phospho-D-glycerate. Reaction R08572. No gene is listed for this step.
5) 2-Phospho-D-glycerate <=> Phosphoenolpyruvate. Reaction R00658 (eno), as in step 9 of module M00001.
6) Phosphoenolpyruvate <=> Oxaloacetate. Reaction R00345 (ppc), as in step 3 of module M00173.
7) Oxaloacetate <=> (S)-Malate. Reaction R00342 (mdh), as in step 10 of module M00009.
8) (S)-Malate <=> L-Malyl-CoA. ATP + (S)-Malate + CoA <=> ADP + Orthophosphate + L-Malyl-CoA (R01256, EC 6.2.1.9). Catalysed by malate-CoA ligase subunit alpha: mtkB (NTG6680_0559); malate-CoA ligase subunit beta: mtkA (NTG6680_0560).
9) L-Malyl-CoA <=> Glyoxylate. L-Malyl-CoA <=> Acetyl-CoA + Glyoxylate (R00473, EC 4.1.3.24). Catalysed by malyl-CoA/(S)-citramalyl-CoA lyase: mcl (NTG6680_0561).
10) Glyoxylate <=> Glycine. Reaction R00588 (NTG6680_0565), as in step 7 of module M00532.

## De novo pyrimidine biosynthesis, glutamine (+ PRPP) => UMP (module M00051, partly present)
1) L-Glutamine <=> Carbamoyl phosphate. 2 ATP + L-Glutamine + HCO3- + H2O <=> 2 ADP + Orthophosphate + L-Glutamate + Carbamoyl phosphate (R00575, EC 6.3.5.5). Catalysed by carbamoyl-phosphate synthase large subunit: carB (NTG6680_2481); carbamoyl-phosphate synthase small subunit: carA (NTG6680_2482).
2) Carbamoyl phosphate <=> N-Carbamoyl-L-aspartate. Carbamoyl phosphate + L-Aspartate <=> Orthophosphate + N-Carbamoyl-L-aspartate (R01397, EC 2.1.3.2). Catalysed by aspartate carbamoyltransferase catalytic subunit: pyrB (NTG6680_0652).
3) N-Carbamoyl-L-aspartate <=> (S)-Dihydroorotate. (S)-Dihydroorotate + H2O <=> N-Carbamoyl-L-aspartate (R01993, EC 3.5.2.3). Catalysed by dihydroorotase: pyrC (NTG6680_0651), pyrC (NTG6680_0692).
4) (S)-Dihydroorotate <=> Orotate. (S)-Dihydroorotate + Quinone <=> Orotate + Hydroquinone (R01868, EC 1.3.5.2). Catalysed by dihydroorotate dehydrogenase: pyrD (NTG6680_0263).
5) Orotate + 5-Phospho-alpha-D-ribose 1-diphosphate <=> Orotidine 5'-phosphate. Orotidine 5'-phosphate + Diphosphate <=> Orotate + 5-Phospho-alpha-D-ribose 1-diphosphate (R01870, EC 2.4.2.10). Catalysed by orotate phosphoribosyltransferase: pyrE (NTG6680_0181).
6) Orotidine 5'-phosphate <=> UMP. Orotidine 5'-phosphate <=> UMP + CO2 (R00965, EC 4.1.1.23). Catalysed by orotidine-5'-phosphate decarboxylase: pyrF (NTG6680_1292).

## Thiamine biosynthesis, prokaryotes, AIR (+ DXP/glycine) => TMP/TPP (module M00895, partly present)
1) Sulfur-carrier protein <=> Adenylyl-[sulfur-carrier protein]. Reaction R07459. No gene is listed for this step.
2) Adenylyl-[sulfur-carrier protein] <=> Thiocarboxy-[sulfur-carrier protein]. Reaction R07461. No gene is listed for this step.
3) New starting compound: Glycine <=> Iminoglycine. Glycine + Oxygen <=> Iminoglycine + Hydrogen peroxide (R07463, EC 1.4.3.19). Catalysed by glycine oxidase: thiO (NTG6680_1431).
4) 1-Deoxy-D-xylulose 5-phosphate + Iminoglycine + Thiocarboxy-[sulfur-carrier protein] <=> 2-[(2R,5Z)-2-Carboxy-4-methylthiazol-5(2H)-ylidene]ethyl phosphate. 1-Deoxy-D-xylulose 5-phosphate + Iminoglycine + Thiocarboxy-[sulfur-carrier protein] <=> 2-[(2R,5Z)-2-Carboxy-4-methylthiazol-5(2H)-ylidene]ethyl phosphate + Sulfur-carrier protein + 2 H2O (R10247, EC 2.8.1.10). Catalysed by thiazole synthase: thiG (NTG6680_0076).
5) 2-[(2R,5Z)-2-Carboxy-4-methylthiazol-5(2H)-ylidene]ethyl phosphate <=> 2-(2-Carboxy-4-methylthiazol-5-yl)ethyl phosphate. Reaction R09977. No gene is listed for this step.
6) New starting compound: Aminoimidazole ribotide <=> 4-Amino-2-methyl-5-(phosphooxymethyl)pyrimidine. Aminoimidazole ribotide + S-Adenosyl-L-methionine <=> 4-Amino-2-methyl-5-(phosphooxymethyl)pyrimidine + 5'-Deoxyadenosine + L-Methionine + Formate + CO (R03472, EC 4.1.99.17). Catalysed by phosphomethylpyrimidine synthase: thiC (NTG6680_0241).
7) 4-Amino-2-methyl-5-(phosphooxymethyl)pyrimidine <=> 4-Amino-5-hydroxymethyl-2-methylpyrimidine diphosphate. ATP + 4-Amino-2-methyl-5-(phosphooxymethyl)pyrimidine <=> ADP + 4-Amino-5-hydroxymethyl-2-methylpyrimidine diphosphate (R04509, EC 2.7.4.7). Catalysed by hydroxymethylpyrimidine/phosphomethylpyrimidine kinase: NTG6680_2968.
8) 4-Amino-5-hydroxymethyl-2-methylpyrimidine diphosphate + 2-(2-Carboxy-4-methylthiazol-5-yl)ethyl phosphate <=> Thiamin monophosphate. 4-Amino-5-hydroxymethyl-2-methylpyrimidine diphosphate + 2-(2-Carboxy-4-methylthiazol-5-yl)ethyl phosphate <=> Thiamin monophosphate + Diphosphate + CO2 (R10712, EC 2.5.1.3). Catalysed by thiamine-phosphate pyrophosphorylase: thiE (NTG6680_2969).
9) Thiamin monophosphate <=> Thiamin diphosphate. ATP + Thiamin monophosphate <=> ADP + Thiamin diphosphate (R00617, EC 2.7.4.16). Catalysed by thiamine-monophosphate kinase: thiL (NTG6680_0204).

## Pantothenate biosynthesis, valine/L-aspartate => pantothenate (module M00119, partly present)
1) L-Valine <=> 3-Methyl-2-oxobutanoic acid. Reaction R01214 (ilvE), as in step 5 of module M00019.
2) 3-Methyl-2-oxobutanoic acid <=> 2-Dehydropantoate. 5,10-Methylenetetrahydrofolate + 3-Methyl-2-oxobutanoic acid + H2O <=> Tetrahydrofolate + 2-Dehydropantoate (R01226, EC 2.1.2.11). Catalysed by 3-methyl-2-oxobutanoate hydroxymethyltransferase: panB (NTG6680_0351).
3) 2-Dehydropantoate <=> (R)-Pantoate. Reaction R02472. No gene is listed for this step.
4) New starting compound: L-Aspartate <=> beta-Alanine. L-Aspartate <=> beta-Alanine + CO2 (R00489, EC 4.1.1.11). Catalysed by aspartate 1-decarboxylase: panD (NTG6680_0353).
5) (R)-Pantoate + beta-Alanine <=> Pantothenate. ATP + (R)-Pantoate + beta-Alanine <=> AMP + Diphosphate + Pantothenate (R02473, EC 6.3.2.1). Catalysed by pantoate--beta-alanine ligase: panC (NTG6680_0352).

## Pyridoxal phosphate biosynthesis, erythrose-4P => pyridoxal-P (module M00124, partly present)
1) D-Erythrose 4-phosphate <=> 4-Phospho-D-erythronate. Reaction R01825. No gene is listed for this step.
2) 4-Phospho-D-erythronate <=> 2-Oxo-3-hydroxy-4-phosphobutanoate. Reaction R04210. No gene is listed for this step.
3) 2-Oxo-3-hydroxy-4-phosphobutanoate <=> O-Phospho-4-hydroxy-L-threonine. O-Phospho-4-hydroxy-L-threonine + 2-Oxoglutarate <=> 2-Oxo-3-hydroxy-4-phosphobutanoate + L-Glutamate (R05085, EC 2.6.1.52). Catalysed by phosphoserine aminotransferase: serC.
4) O-Phospho-4-hydroxy-L-threonine <=> 2-Amino-3-oxo-4-phosphonooxybutyrate. O-Phospho-4-hydroxy-L-threonine + NAD+ <=> 2-Amino-3-oxo-4-phosphonooxybutyrate + NADH + H+ (R05681, EC 1.1.1.262). Catalysed by 4-hydroxythreonine-4-phosphate dehydrogenase: pdxA (NTG6680_0163).
5) 2-Amino-3-oxo-4-phosphonooxybutyrate <=> 3-Amino-2-oxopropyl phosphate. 2-Amino-3-oxo-4-phosphonooxybutyrate <=> 3-Amino-2-oxopropyl phosphate + CO2 (R07406, EC 1.1.1.262). Catalysed by 4-hydroxythreonine-4-phosphate dehydrogenase: pdxA.
6) 3-Amino-2-oxopropyl phosphate <=> Pyridoxine phosphate. 3-Amino-2-oxopropyl phosphate + 1-Deoxy-D-xylulose 5-phosphate <=> Pyridoxine phosphate + Orthophosphate + 2 H2O (R05838, EC 2.6.99.2). Catalysed by pyridoxine 5-phosphate synthase: pdxJ (NTG6680_1797).
7) Pyridoxine phosphate <=> Pyridoxal phosphate. Reaction R00278. No gene is listed for this step.

## Adenine ribonucleotide degradation, AMP => Urate (module M00958, partly present)
1) AMP <=> IMP. Reaction R00181. No gene is listed for this step.
2) IMP <=> Inosine. IMP + H2O <=> Inosine + Orthophosphate (R01126, EC 3.1.3.5). Catalysed by 5'/3'-nucleotidase: umpG (NTG6680_1602).
3) From the substrate of step 1: AMP <=> Adenosine. AMP + H2O <=> Adenosine + Orthophosphate (R00183, EC 3.1.3.5). Catalysed by 5'/3'-nucleotidase: umpG.
4) Adenosine <=> Inosine. Adenosine + H2O <=> Inosine + Ammonia (R01560, EC 3.5.4.4). Catalysed by purine-nucleoside/S-methyl-5'-thioadenosine phosphorylase / adenosine deaminase: pgeF (NTG6680_1088).
5) Inosine <=> Hypoxanthine. Inosine + Orthophosphate <=> Hypoxanthine + alpha-D-Ribose 1-phosphate (R01863, EC 2.4.2.1). Catalysed by purine-nucleoside/S-methyl-5'-thioadenosine phosphorylase / adenosine deaminase: pgeF; purine/pyrimidine-nucleoside phosphorylase: ppnP (NTG6680_2812).
6) Hypoxanthine <=> Xanthine. Reaction R01768 or R01769. No gene is listed for this step.
7) Xanthine <=> Urate. Reaction R02103 or R02107. No gene is listed for this step.

## Tyrosine biosynthesis, chorismate => HPP => tyrosine (module M00025, partly present)
1) Chorismate <=> Prephenate (R01715, EC 5.4.99.5). Catalysed by chorismate mutase / prephenate dehydratase: pheA (NTG6680_2183).
2) Prephenate <=> 3-(4-Hydroxyphenyl)pyruvate. Prephenate + NAD+ <=> 3-(4-Hydroxyphenyl)pyruvate + CO2 + NADH + H+ (R01728, EC 1.3.1.12). Catalysed by prephenate dehydrogenase: NTG6680_2180.
3) 3-(4-Hydroxyphenyl)pyruvate <=> L-Tyrosine. L-Tyrosine + 2-Oxoglutarate <=> 3-(4-Hydroxyphenyl)pyruvate + L-Glutamate (R00734, EC 2.6.1.1, 2.6.1.9). Catalysed by aspartate aminotransferase: aatA (NTG6680_1884); histidinol-phosphate aminotransferase: hisC.

## C1-unit interconversion, prokaryotes (module M00140, partly present)
1) Tetrahydrofolate <=> 5,10-Methylenetetrahydrofolate. Reaction R00945 (glyA), as in step 6 of module M00532.
2) 5,10-Methylenetetrahydrofolate <=> 5,10-Methenyltetrahydrofolate. 5,10-Methylenetetrahydrofolate + NADP+ <=> 5,10-Methenyltetrahydrofolate + NADPH (R01220, EC 1.5.1.5). Catalysed by methylenetetrahydrofolate dehydrogenase (NADP+) / methenyltetrahydrofolate cyclohydrolase: folD (NTG6680_0398).
3) 5,10-Methenyltetrahydrofolate <=> 10-Formyltetrahydrofolate. 5,10-Methenyltetrahydrofolate + H2O <=> 10-Formyltetrahydrofolate + H+ (R01655, EC 3.5.4.9). Catalysed by methylenetetrahydrofolate dehydrogenase (NADP+) / methenyltetrahydrofolate cyclohydrolase: folD.
4) 10-Formyltetrahydrofolate <=> Tetrahydrofolate. Reaction R00943. No gene is listed for this step.

## Assimilatory sulfate reduction, sulfate => H2S (module M00176, partly present)
1) Sulfate <=> Adenylyl sulfate. ATP + Sulfate <=> Diphosphate + Adenylyl sulfate (R00529, EC 2.7.7.4). Catalysed by sulfate adenylyltransferase subunit 1: cysN (NTG6680_2498); sulfate adenylyltransferase subunit 2: cysD (NTG6680_2499); sulfate adenylyltransferase: NTG6680_1026.
2) Adenylyl sulfate <=> 3'-Phosphoadenylyl sulfate. Reaction R00509. No gene is listed for this step.
3) 3'-Phosphoadenylyl sulfate <=> Sulfite. Thioredoxin + 3'-Phosphoadenylyl sulfate <=> Thioredoxin disulfide + Sulfite + Adenosine 3',5'-bisphosphate (R02021, EC 1.8.4.8). Catalysed by phosphoadenosine phosphosulfate reductase: cysH (NTG6680_2500).
4) Sulfite <=> Hydrogen sulfide. Hydrogen sulfide + 3 NADP+ + 3 H2O <=> Sulfite + 3 NADPH + 3 H+ (R00858, EC 1.8.1.2). Catalysed by sulfite reductase (NADPH) flavoprotein alpha-component: NTG6680_2820; sulfite reductase (NADPH) hemoprotein beta-component: sir (NTG6680_2502).

## Isoleucine biosynthesis, pyruvate => 2-oxobutanoate (module M00535, partly present)
1) Pyruvate <=> (R)-2-Methylmalate. Reaction R07399. No gene is listed for this step.
2) (R)-2-Methylmalate <=> 2-Methylmaleate. (R)-2-Methylmalate <=> 2-Methylmaleate + H2O (R03896, EC 4.2.1.35). Catalysed by 3-isopropylmalate/(R)-2-methylmalate dehydratase large subunit: leuC; 3-isopropylmalate/(R)-2-methylmalate dehydratase small subunit: leuD.
3) 2-Methylmaleate <=> D-erythro-3-Methylmalate. 2-Methylmaleate + H2O <=> D-erythro-3-Methylmalate (R03898, EC 4.2.1.35). Catalysed by 3-isopropylmalate/(R)-2-methylmalate dehydratase large subunit: leuC; 3-isopropylmalate/(R)-2-methylmalate dehydratase small subunit: leuD.
4) D-erythro-3-Methylmalate <=> 2-Oxobutanoate. 2-Oxobutanoate + CO2 + NADH + H+ <=> D-erythro-3-Methylmalate + NAD+ (R00994, EC 1.1.1.85). Catalysed by 3-isopropylmalate dehydrogenase: leuB.

## Und-P-alpha-L-Ara4N biosynthesis, UDP-Glc => UDP-L-Ara4FN => Und-P-alpha-L-Ara4N (module M00761, partly present)
1) UDP-glucose <=> UDP-glucuronate. UDP-glucose + H2O + 2 NAD+ <=> UDP-glucuronate + 2 NADH + 2 H+ (R00286, EC 1.1.1.22). Catalysed by UDPglucose 6-dehydrogenase: udg (NTG6680_2779).
2) UDP-glucuronate <=> UDP-L-Ara4O. Reaction R07658. No gene is listed for this step.
3) UDP-L-Ara4O <=> UDP-L-Ara4N. Reaction R07659. No gene is listed for this step.
4) UDP-L-Ara4N <=> UDP-L-Ara4FN. Reaction R07660. No gene is listed for this step.
5) UDP-L-Ara4FN <=> Undecaprenyl phosphate alpha-L-Ara4FN. UDP-L-Ara4FN + di-trans,poly-cis-Undecaprenyl phosphate <=> Undecaprenyl phosphate alpha-L-Ara4FN + UDP (R07661, EC 2.4.2.53). Catalysed by undecaprenyl-phosphate 4-deoxy-4-formamido-L-arabinose transferase: arnC (NTG6680_2213).
6) Undecaprenyl phosphate alpha-L-Ara4FN <=> Undecaprenyl phosphate alpha-L-Ara4N. Undecaprenyl phosphate alpha-L-Ara4FN + H2O <=> Undecaprenyl phosphate alpha-L-Ara4N + Formate (R07662, EC 3.5.1.-). Catalysed by undecaprenyl phosphate-alpha-L-ara4FN deformylase: NTG6680_2211.

## Assimilatory nitrate reduction, nitrate => ammonia (module M00531, partly present)
1) Nitrate <=> Nitrite. Nitrite + Acceptor + H2O <=> Nitrate + Reduced acceptor (R00798, EC 1.7.99.-). Catalysed by nitrate reductase / nitrite oxidoreductase, alpha subunit: nxrA (NTG6680_0186), nxrA (NTG6680_0538), nxrA (NTG6680_0664); nitrate reductase / nitrite oxidoreductase, beta subunit: nxrB1 (NTG6680_0187), nxrB2 (NTG6680_0539), nxrB3 (NTG6680_0665).
2) Nitrite <=> Ammonia. Ammonia + 3 NAD+ + 2 H2O <=> Nitrite + 3 NADH + 3 H+ (R00787, EC 1.7.1.4). Catalysed by nitrite reductase [NAD(P)H] small subunit: nasE (NTG6680_1370); nitrite reductase [NAD(P)H] large subunit: nasD (NTG6680_1369). Alternatively: Ammonia + 3 NADP+ + 2 H2O <=> Nitrite + 3 NADPH + 3 H+ (R00789, EC 1.7.1.4). Catalysed by nitrite reductase [NAD(P)H] small subunit: nasE; nitrite reductase [NAD(P)H] large subunit: nasD.

## Thiamine salvage pathway, HMP/HET => TMP (module M00899, partly present)
1) 5-(2-Hydroxyethyl)-4-methylthiazole <=> 4-Methyl-5-(2-phosphooxyethyl)thiazole. Reaction R04448. No gene is listed for this step.
2) New starting compound: 4-Amino-5-hydroxymethyl-2-methylpyrimidine <=> 4-Amino-2-methyl-5-(phosphooxymethyl)pyrimidine. ATP + 4-Amino-5-hydroxymethyl-2-methylpyrimidine <=> ADP + 4-Amino-2-methyl-5-(phosphooxymethyl)pyrimidine (R03471, EC 2.7.1.49). Catalysed by hydroxymethylpyrimidine/phosphomethylpyrimidine kinase: NTG6680_2968.
3) 4-Amino-2-methyl-5-(phosphooxymethyl)pyrimidine <=> 4-Amino-5-hydroxymethyl-2-methylpyrimidine diphosphate. Reaction R04509 (NTG6680_2968), as in step 7 of module M00895.
4) 4-Amino-5-hydroxymethyl-2-methylpyrimidine diphosphate + 4-Methyl-5-(2-phosphooxyethyl)thiazole <=> Thiamin monophosphate. 4-Amino-5-hydroxymethyl-2-methylpyrimidine diphosphate + 4-Methyl-5-(2-phosphooxyethyl)thiazole <=> Diphosphate + Thiamin monophosphate (R03223, EC 2.5.1.3). Catalysed by thiamine-phosphate pyrophosphorylase: thiE.

## C10-C20 isoprenoid biosynthesis, bacteria (module M00364, partly present)
1) Dimethylallyl diphosphate + Isopentenyl diphosphate <=> Geranyl diphosphate. Dimethylallyl diphosphate + Isopentenyl diphosphate <=> Diphosphate + Geranyl diphosphate (R01658, EC 2.5.1.1). Catalysed by farnesyl diphosphate synthase: ispA (NTG6680_2452).
2) Geranyl diphosphate + Isopentenyl diphosphate <=> trans,trans-Farnesyl diphosphate. Geranyl diphosphate + Isopentenyl diphosphate <=> Diphosphate + trans,trans-Farnesyl diphosphate (R02003, EC 2.5.1.10). Catalysed by farnesyl diphosphate synthase: ispA.
3) trans,trans-Farnesyl diphosphate + Isopentenyl diphosphate <=> Geranylgeranyl diphosphate. Reaction R02061. No gene is listed for this step.

## Methionine degradation (module M00035, partly present)
1) L-Methionine <=> S-Adenosyl-L-methionine. Orthophosphate + Diphosphate + S-Adenosyl-L-methionine <=> ATP + L-Methionine + H2O (R00177, EC 2.5.1.6). Catalysed by S-adenosylmethionine synthetase: metK (NTG6680_3156).
2) S-Adenosyl-L-methionine <=> S-Adenosyl-L-homocysteine. Reaction R04858. No gene is listed for this step.
3) S-Adenosyl-L-homocysteine <=> L-Homocysteine. S-Adenosyl-L-homocysteine + H2O <=> Adenosine + L-Homocysteine (R00192, EC 3.13.2.1). Catalysed by adenosylhomocysteinase: ahcY (NTG6680_0657).
4) L-Serine + L-Homocysteine <=> L-Cystathionine. Reaction R01290. No gene is listed for this step.

## Polyamine biosynthesis, arginine => agmatine => putrescine => spermidine (module M00133, partly present)
1) L-Arginine <=> Agmatine. L-Arginine <=> Agmatine + CO2 (R00566, EC 4.1.1.19). Catalysed by arginine decarboxylase: ldcA (NTG6680_2688).
2) Agmatine <=> Putrescine. Reaction R01157. No gene is listed for this step.
3) New starting compound: S-Adenosyl-L-methionine <=> S-Adenosylmethioninamine. Reaction R00178. No gene is listed for this step.
4) S-Adenosylmethioninamine + Putrescine <=> Spermidine. S-Adenosylmethioninamine + Putrescine <=> 5'-Methylthioadenosine + Spermidine (R01920, EC 2.5.1.16). Catalysed by spermidine synthase: NTG6680_1495, NTG6680_3076.

## Glycogen degradation, glycogen => glucose-6P (module M00855, partly present)
1) Starch <=> D-Glucose 1-phosphate. Starch + Orthophosphate <=> Amylose + D-Glucose 1-phosphate (R02111, EC 2.4.1.1). Catalysed by glycogen phosphorylase: malP (NTG6680_2919), NTG6680_2999; 4-alpha-glucanotransferase: NTG6680_0796; 4-alpha-glucanotransferase: NTG6680_1759.
2) D-Glucose 1-phosphate <=> D-Glucose 6-phosphate (R08639, EC 5.4.2.2). Catalysed by phosphoglucomutase: pgm (NTG6680_2995); phosphomannomutase / phosphoglucomutase: pgm.

## Guanine ribonucleotide degradation, GMP => Urate (module M00959, partly present)
1) GMP <=> Guanosine. GMP + H2O <=> Guanosine + Orthophosphate (R01227, EC 3.1.3.5). Catalysed by 5'/3'-nucleotidase: umpG.
2) Guanosine <=> Guanine. Guanosine + Orthophosphate <=> Guanine + alpha-D-Ribose 1-phosphate (R02147, EC 2.4.2.1). Catalysed by purine-nucleoside/S-methyl-5'-thioadenosine phosphorylase / adenosine deaminase: pgeF; purine/pyrimidine-nucleoside phosphorylase: ppnP.
3) Guanine <=> Xanthine. Reaction R01676. No gene is listed for this step.
4) Xanthine <=> Urate. Reaction R02103 or R02107. No gene is listed for this step.

## UDP-QuiNAc biosynthesis, UDP-GlcNAc => UDP-QuiNAc (module M01009, partly present)
1) UDP-N-acetyl-alpha-D-glucosamine <=> UDP-2-acetamido-4-dehydro-2,6-dideoxyglucose. Reaction R10266. No gene is listed for this step.
2) UDP-2-acetamido-4-dehydro-2,6-dideoxyglucose <=> UDP-2-acetamido-2,6-dideoxy-alpha-D-glucose. UDP-2-acetamido-4-dehydro-2,6-dideoxyglucose + NADPH + H+ <=> UDP-2-acetamido-2,6-dideoxy-alpha-D-glucose + NADP+ (R12556, EC 1.1.1.426). Catalysed by UDP-N-acetyl-alpha-D-quinovosamine dehydrogenase: galE (NTG6680_2769). Alternatively: UDP-2-acetamido-4-dehydro-2,6-dideoxyglucose + NADH + H+ <=> UDP-2-acetamido-2,6-dideoxy-alpha-D-glucose + NAD+ (R12760, EC 1.1.1.426). Catalysed by UDP-N-acetyl-alpha-D-quinovosamine dehydrogenase: galE.

## Further reactions
- Propanoyl-CoA <=> L-erythro-3-Methylmalyl-CoA. Propanoyl-CoA + Glyoxylate <=> L-erythro-3-Methylmalyl-CoA (R00934, EC 4.1.3.24). Catalysed by malyl-CoA/(S)-citramalyl-CoA lyase: mcl.
- (3S)-Citramalyl-CoA <=> Acetyl-CoA + Pyruvate (R00237, EC 4.1.3.25). Catalysed by malyl-CoA/(S)-citramalyl-CoA lyase: mcl.
- 2-Hydroxymuconate <=> gamma-Oxalocrotonate (R03966, EC 5.3.2.6). Catalysed by 4-oxalocrotonate tautomerase: NTG6680_0889.
- 2-Hydroxy-5-methyl-cis,cis-muconate <=> 2-Oxo-5-methyl-cis-muconate (R05389, EC 5.3.2.6). Catalysed by 4-oxalocrotonate tautomerase: NTG6680_0889.
- 3-Oxo-OPC8-CoA <=> OPC6-CoA. OPC6-CoA + Acetyl-CoA <=> CoA + 3-Oxo-OPC8-CoA (R07891, EC 2.3.1.16). Catalysed by acetyl-CoA acyltransferase: paaJ.
- 3-Oxo-OPC6-CoA <=> OPC4-CoA. OPC4-CoA + Acetyl-CoA <=> CoA + 3-Oxo-OPC6-CoA (R07895, EC 2.3.1.16). Catalysed by acetyl-CoA acyltransferase: paaJ.
- 3-Oxo-OPC4-CoA <=> (+)-7-Isojasmonic acid CoA. (+)-7-Isojasmonic acid CoA + Acetyl-CoA <=> CoA + 3-Oxo-OPC4-CoA (R07899, EC 2.3.1.16). Catalysed by acetyl-CoA acyltransferase: paaJ.
- 2-Oxoglutarate <=> L-Glutamate. L-Glutamate + NADP+ + H2O <=> 2-Oxoglutarate + Ammonia + NADPH + H+ (R00248, EC 1.4.1.13). Catalysed by glutamate synthase (NADPH) large chain: gltB (NTG6680_0630); glutamate synthase (NADPH) small chain: gltD (NTG6680_0629).
- 5'-Methylthioadenosine <=> S-Methyl-5-thio-D-ribose 1-phosphate. 5'-Methylthioadenosine + Orthophosphate <=> Adenine + S-Methyl-5-thio-D-ribose 1-phosphate (R01402, EC 2.4.2.28). Catalysed by 5'-methylthioadenosine phosphorylase: mtnP (NTG6680_2432); purine-nucleoside/S-methyl-5'-thioadenosine phosphorylase / adenosine deaminase: pgeF.
- S-Methyl-5-thio-D-ribose 1-phosphate <=> S-Methyl-5-thio-D-ribulose 1-phosphate (R04420, EC 5.3.1.23). Catalysed by methylthioribose-1-phosphate isomerase: mtnA (NTG6680_2429).
- Geranylgeranyl diphosphate <=> Prephytoene diphosphate. 2 Geranylgeranyl diphosphate <=> Diphosphate + Prephytoene diphosphate (R02065, EC 2.5.1.32). Catalysed by 15-cis-phytoene synthase: NTG6680_1456.
- Prephytoene diphosphate <=> 15-cis-Phytoene. Prephytoene diphosphate <=> Diphosphate + 15-cis-Phytoene (R04218, EC 2.5.1.32). Catalysed by 15-cis-phytoene synthase: NTG6680_1456.
- trans-Anhydromevalonate 5-phosphate <=> Isopentenyl phosphate. trans-Anhydromevalonate 5-phosphate <=> Isopentenyl phosphate + CO2 (R12895, EC 4.1.1.126). Catalysed by flavin prenyltransferase: ubiX.
- Uridine <=> alpha-D-Ribose 1-phosphate. Uridine + Orthophosphate <=> Uracil + alpha-D-Ribose 1-phosphate (R01876, EC 2.4.2.2). Catalysed by purine/pyrimidine-nucleoside phosphorylase: ppnP.
- D-Ribulose 1-phosphate <=> Glycerone phosphate. D-Ribulose 1-phosphate <=> Glycerone phosphate + Glycolaldehyde (R12696, EC 4.1.2.17). Catalysed by L-fuculose-phosphate aldolase: ald (NTG6680_2431).
- Demethylmenaquinol <=> Menaquinol. Demethylmenaquinol + S-Adenosyl-L-methionine <=> Menaquinol + S-Adenosyl-L-homocysteine (R09736, EC 2.1.1.163). Catalysed by demethylmenaquinone methyltransferase / 2-methoxy-6-polyprenyl-1,4-benzoquinol methylase: ubiE.
- D-Glucuronate <=> L-Gulonate. L-Gulonate + NADP+ <=> D-Glucuronate + NADPH + H+ (R01481, EC 1.1.1.2). Catalysed by alcohol dehydrogenase (NADP+): NTG6680_2726.
- Cob(II)yrinate a,c diamide <=> Adenosyl cobyrinate a,c diamide. 2 ATP + 2 Cob(II)yrinate a,c diamide + [Reduced NADPH---hemoprotein reductase] <=> 2 Triphosphate + 2 Adenosyl cobyrinate a,c diamide + [Oxidized NADPH---hemoprotein reductase] (R12184, EC 2.5.1.17). Catalysed by cob(I)alamin adenosyltransferase: cobO (NTG6680_2301).
- Adenosyl cobyrinate hexaamide <=> Adenosyl cobinamide. ATP + Adenosyl cobyrinate hexaamide + (R)-1-Aminopropan-2-ol <=> ADP + Orthophosphate + Adenosyl cobinamide (R07302, EC 6.3.1.10). Catalysed by adenosylcobinamide-phosphate synthase: cobD (NTG6680_2497).
- Adenosyl cobyrinate hexaamide <=> Adenosyl cobinamide phosphate. Adenosyl cobyrinate hexaamide + D-1-Aminopropan-2-ol O-phosphate + ATP <=> Adenosyl cobinamide phosphate + ADP + Orthophosphate (R06529, EC 6.3.1.10). Catalysed by adenosylcobinamide-phosphate synthase: cobD.
- trans-Cinnamate <=> cis-3-(3-Carboxyethenyl)-3,5-cyclohexadiene-1,2-diol. trans-Cinnamate + Oxygen + NADH + H+ <=> cis-3-(3-Carboxyethenyl)-3,5-cyclohexadiene-1,2-diol + NAD+ (R06783, EC 1.14.12.19). Catalysed by 3-phenylpropionate/trans-cinnamate dioxygenase ferredoxin component: NTG6680_2628.
- 3-Oxoadipyl-CoA <=> Succinyl-CoA. Succinyl-CoA + Acetyl-CoA <=> CoA + 3-Oxoadipyl-CoA (R00829, EC 2.3.1.16). Catalysed by acetyl-CoA acyltransferase: paaJ.
- 3,4-Dihydroxy-L-phenylalanine <=> 4,5-seco-Dopa. 3,4-Dihydroxy-L-phenylalanine + Oxygen <=> 4,5-seco-Dopa (R08836, EC 1.13.11.-). Catalysed by 4,5-DOPA dioxygenase extradiol: ygiD (NTG6680_2098).
- Coproporphyrin III <=> Fe-coproporphyrin III. Fe-coproporphyrin III + 2 H+ <=> Coproporphyrin III + Fe2+ (R11329, EC 4.99.1.9). Catalysed by protoporphyrin/coproporphyrin ferrochelatase: hemH.
- (Z)-But-2-ene-1,2,3-tricarboxylate <=> (2S,3R)-3-Hydroxybutane-1,2,3-tricarboxylate. (2S,3R)-3-Hydroxybutane-1,2,3-tricarboxylate <=> (Z)-But-2-ene-1,2,3-tricarboxylate + H2O (R04425, EC 4.2.1.99). Catalysed by aconitate hydratase A / 2-methylisocitrate dehydratase: acnA.
